One subsystem of . (ModelSEED/MicrobiomeNotebooks), a genome-scale metabolic model of Coprococcus comes ATCC 27758: 3 reactions and 4 genes.
The model file names no subsystems; reactions are grouped by the subsystem or pathway that their identifiers have in BiGG, VMH, KEGG or MetaCyc, so a group may be only a fragment of its pathway.

1. Sedoheptulose 1,7-bisphosphate D-glyceraldehyde-3-phosphate-lyase, EC 4.1.2.-, 4.1.2.13
   Sedoheptulose 1,7-bisphosphate ⇌ Glycerone-phosphate + D-Erythrose4-phosphate  (cytosol)
   Genes: GDGJDA_02970

2. D-fructose-6-phosphate D-erythrose-4-phosphate-lyase (adding phosphate; acetyl-phosphate-forming), EC 4.1.2.22
   Phosphate + D-fructose-6-phosphate ⇌ H2O + Acetylphosphate + D-Erythrose4-phosphate  (cytosol)
   Genes: GDGJDA_09355

3. D-Fructose 6-phosphate:D-glyceraldehyde-3-phosphate glycolaldehyde transferase, EC 2.2.1.1
   D-fructose-6-phosphate + Glyceraldehyde3-phosphate ⇌ D-Xylulose5-phosphate + D-Erythrose4-phosphate  (cytosol)
   Genes: GDGJDA_15475 or GDGJDA_15470 or GDGJDA_15475

Genes: GDGJDA_02970, GDGJDA_09355, GDGJDA_15475, GDGJDA_15470

Subsystem: Carbon fixation in photosynthetic organisms